Biosynthesis of siderophore group nonribosomal peptides in Escherichia coli (strain ATCC 55124 / KO11)
Subsystem of Path2Models BMID000000142487, a genome-scale metabolic model of Escherichia coli (strain ATCC 55124 / KO11). It holds 3 reactions and 8 genes.
The model assigns no subsystems; reactions are grouped by the KEGG pathway of their KEGG reaction, so a group may be only a fragment of its pathway. Arrows are two-way because the pipeline did not curate directions.

1. chorismate hydroxymutase, EC 5.4.4.2, 5.4.99.6
   chorismate(2-) ⇌ isochorismate(2-)  (intracellular)
   Genes: KO11_11355 or KO11_20700 or MetaCyc_GI1Q_1531_MONOMER or MetaCyc_GI1Q_3336_MONOMER

2. Isochorismate pyruvate-hydrolase, EC 3.3.2.1
   H2O + isochorismate(2-) ⇌ 2,3-dihydroxy-2,3-dihydrobenzoate + pyruvate  (intracellular)
   Genes: KO11_20690 or MetaCyc_GI1Q_3334_MONOMER

3. 2,3-dihydro-2,3-dihydroxybenzoate:NAD+ oxidoreductase, EC 1.3.1.28
   H(+) + NADH(2-) + 2,3-dihydroxybenzoate ⇌ 2,3-dihydroxy-2,3-dihydrobenzoate + NAD(+)  (intracellular)
   Genes: KO11_20685 or MetaCyc_GI1Q_3333_MONOMER

Genes: KO11_11355, KO11_20700, MetaCyc_GI1Q_1531_MONOMER, MetaCyc_GI1Q_3336_MONOMER, KO11_20685, MetaCyc_GI1Q_3333_MONOMER, KO11_20690, MetaCyc_GI1Q_3334_MONOMER